Path2Models BMID000000140544: Arginine and proline metabolism
Organism: Lactobacillus helveticus (strain DPC 4571)
8 reactions and 17 genes.
The model assigns no subsystems; reactions are grouped by the KEGG pathway of their KEGG reaction, so a group may be only a fragment of its pathway. Arrows are two-way because the pipeline did not curate directions.

1. L-Glutamate:ammonia ligase (ADP-forming) (MNXR32767_i), EC 6.3.1.2
   H(+) + L-glutamine zwitterion + ADP + phosphate <=> NH4(+) + ATP + L-glutamate  (intracellular)
   Genes: lhv_1558 or MetaCyc_GJEN_1383_MONOMER

2. L-Glutamine amidohydrolase (MNXR32746_i), EC 1.4.1.13, 1.4.7.1, 3.5.1.2, 3.5.1.38, 4.3.3.6, 6.3.5.4, 6.3.5.5
   H2O + L-glutamine zwitterion <=> NH4(+) + L-glutamate  (intracellular)
   Genes: lhv_1558 or MetaCyc_GJEN_150_MONOMER or MetaCyc_GJEN_1131_MONOMER or MetaCyc_GJEN_1132_MONOMER or MetaCyc_GJEN_1300_MONOMER or MetaCyc_GJEN_1301_MONOMER or MetaCyc_GJEN_1731_MONOMER or MetaCyc_GJEN_1777_MONOMER

3. Carbon-dioxide:ammonia ligase (ADP-forming,carbamate-phosphorylating) (MNXR6370_i), EC 6.3.4.16
   3 H(+) + carbamoyl phosphate(2-) + 2 ADP + phosphate <=> CO(2) + NH4(+) + H2O + 2 ATP  (intracellular)
   Genes: MetaCyc_GJEN_1131_MONOMER or MetaCyc_GJEN_1132_MONOMER or MetaCyc_GJEN_1300_MONOMER or MetaCyc_GJEN_1301_MONOMER or MetaCyc_GJEN_1731_MONOMER

4. L-ornithine carboxy-lyase (putrescine-forming) (MNXR3986_i), EC 4.1.1.17
   H(+) + L-ornithinium(1+) <=> putrescine + CO(2)  (intracellular)
   Genes: lhv_1093 or lhv_1785 or MetaCyc_GJEN_997_MONOMER or MetaCyc_GJEN_1572_MONOMER

5. 2-(Nomega-L-arginino)succinate arginine-lyase (fumarate-forming) (MNXR782_i), EC 4.3.2.1
   L-argininium(1+) + fumarate(2-) <=> (N(omega)-L-arginino)succinate(1-)  (intracellular)
   Genes: MetaCyc_GJEN_896_MONOMER

6. L-Citrulline:L-aspartate ligase (AMP-forming) (MNXR783_i), EC 6.3.4.5
   H(+) + diphosphate(3-) + AMP + (N(omega)-L-arginino)succinate(1-) <=> L-citrulline zwitterion + ATP + L-aspartate(1-)  (intracellular)

7. Carbamoyl-phosphate:L-ornithine carbamoyltransferase (MNXR3940_i), EC 2.1.3.3
   H(+) + L-citrulline zwitterion + phosphate <=> L-ornithinium(1+) + carbamoyl phosphate(2-)  (intracellular)
   Genes: MetaCyc_GJEN_1303_MONOMER

8. R00135 (MNXR59113_i), EC 3.4.11.5
   H2O + a peptide <=> L-proline + a peptide  (intracellular)
   Genes: lhv_0102 or lhv_1759

Genes: lhv_1558, MetaCyc_GJEN_1383_MONOMER, lhv_0102, lhv_1759, lhv_1093, lhv_1785, MetaCyc_GJEN_997_MONOMER, MetaCyc_GJEN_1572_MONOMER, MetaCyc_GJEN_150_MONOMER, MetaCyc_GJEN_1131_MONOMER, MetaCyc_GJEN_1132_MONOMER, MetaCyc_GJEN_1300_MONOMER, MetaCyc_GJEN_1301_MONOMER, MetaCyc_GJEN_1731_MONOMER, MetaCyc_GJEN_1777_MONOMER, MetaCyc_GJEN_1303_MONOMER, MetaCyc_GJEN_896_MONOMER